De Novo Triacylglycerol Biosynthesis TG(20:3(8Z,11Z,14Z)/15:0/22:5(4Z,7Z,10Z,13Z,16Z)) (SMP0034974, PW035876)

Organism: Homo sapiens
Category: Metabolic

Summary
A triglyceride (TG, triacylglycerol, TAG, or triacylglyceride) is an ester derived from glycerol and three fatty acids. Triglycerides are the main constituents of body fat in humans and other animals, as well as vegetable fat. They are also present in the blood to enable the bidirectional transference of adipose fat and blood glucose from the liver, and are a major component of human skin oils. (Wikipedia) De novo biosynthesis of triglycerides is also known as the phosphatidic acid pathway, and it is mainly associated with the liver and adipose tissue. All membrane-localized enzymes are coloured dark green in the image. First, dihydroxyacetone phosphate (or glycerone phosphate) from glycolysis is used by the cytosolic enzyme glycerol-3-phosphate dehydrogenase [NAD(+)] to synthesize sn-glycerol 3-phosphate. Second, the mitochondrial outer membrane enzyme glycerol-3-phosphate acyltransferase esterifies an acyl-group to the sn-1 position of sn-glycerol 3-phosphate to form 1-acyl-sn-glycerol 3-phosphate (lysophosphatidic acid or LPA). The next three steps are localized to the endoplasmic reticulum membrane. The enzyme 1-acyl-sn-glycerol-3-phosphate acyltransferase converts LPA into phosphatidic acid (1,2-diacyl-sn-glycerol 3-phosphate) by esterifying an acyl-group to the sn-2 position of the glycerol backbone. Next, magnesium-dependent phosphatidate phosphatase catalyzes the conversion of phosphatidic acid into diacylglycerol. Last, the enzyme diacylglycerol O-acyltransferase synthesizes triacylglycerol from diacylglycerol and a fatty acyl-CoA.

Proteins
Glycerol-3-phosphate acyltransferase 1, mitochondrial (GPAM, Q9HCL2); Glycerol-3-phosphate dehydrogenase [NAD(+)], cytoplasmic (GPD1, P21695); 1-acyl-sn-glycerol-3-phosphate acyltransferase alpha (AGPAT1, Q99943); Diacylglycerol O-acyltransferase 1 (DGAT1, O75907); Phosphatidate phosphatase LPIN1 (LPIN1, Q14693)

Metabolites
Coenzyme A; DG(20:3(8Z,11Z,14Z)/15:0/0:0); Dihomo-gamma-Linolenoyl-CoA; Dihydroxyacetone phosphate; Glycerol 3-phosphate; Hydrogen Ion; LPA(20:3(8Z,11Z,14Z)/0:0); NAD; NADH; Osbondoyl-CoA; PA(20:3(8Z,11Z,14Z)/15:0); Pentadecanoyl-CoA; Phosphate; TG(20:3(8Z,11Z,14Z)/15:0/22:5(4Z,7Z,10Z,13Z,16Z)); Water

Reactions and transport
1. NADH + Dihydroxyacetone phosphate + Hydrogen Ion => NAD + Glycerol 3-phosphate; enzyme: Glycerol-3-phosphate dehydrogenase [NAD(+)], cytoplasmic (GPD1)
2. Dihomo-gamma-Linolenoyl-CoA + Glycerol 3-phosphate => Coenzyme A + LPA(20:3(8Z,11Z,14Z)/0:0); enzyme: Glycerol-3-phosphate acyltransferase 1, mitochondrial (GPAM)
3. Pentadecanoyl-CoA + LPA(20:3(8Z,11Z,14Z)/0:0) => Coenzyme A + PA(20:3(8Z,11Z,14Z)/15:0); enzyme: 1-acyl-sn-glycerol-3-phosphate acyltransferase alpha (AGPAT1)
4. Water + PA(20:3(8Z,11Z,14Z)/15:0) => Phosphate + DG(20:3(8Z,11Z,14Z)/15:0/0:0); enzyme: Phosphatidate phosphatase LPIN1 (LPIN1)
5. Osbondoyl-CoA + DG(20:3(8Z,11Z,14Z)/15:0/0:0) => Coenzyme A + TG(20:3(8Z,11Z,14Z)/15:0/22:5(4Z,7Z,10Z,13Z,16Z)); enzyme: Diacylglycerol O-acyltransferase 1 (DGAT1)

Linked pathways
Glycolysis via Dihydroxyacetone phosphate

References
PMID 18238778, PMID 21873652, PMID 16214399, PMID 8944226, PMID 24549054, PMID 7772607, PMID 14702039, PMID 17974005